One subsystem of Lactobacillus plantarum strain ER (Tjmoutinho/Lactobacillus), a genome-scale metabolic model of Lactiplantibacillus plantarum: 3 reactions and 3 genes.
The model file names no subsystems; reactions are grouped by the subsystem or pathway that their identifiers have in BiGG, VMH, KEGG or MetaCyc, so a group may be only a fragment of its pathway.

reaction | equation | compartment | EC | gene rule | PMID
N-Acetyl-beta-alanine amidohydrolase | H2O + N-Acetyl-beta-alanine ⇌ Acetate + beta-Alanine | cytosol | 3.5.1.21 | 1590_._199_._peg_._1692 | -
beta-alanyl-CoA ammonia-lyase (acryloyl-CoA-forming) | beta-Alanyl-CoA ⇌ NH3 + Acrylyl-CoA | cytosol | 4.3.1.6 | 1590_._199_._peg_._2434 | -
L-aspartate 1-carboxy-lyase (beta-alanine-forming) | L-Aspartate + H+ → CO2 + beta-Alanine | cytosol | 4.1.1.11, 4.1.1.15 | 1590_._199_._peg_._2194 | -

Subsystem: beta-Alanine metabolism